# Cardiolipin Biosynthesis CL(20:4(5Z,8Z,11Z,14Z)/18:0/18:1(9Z)/22:5(4Z,7Z,10Z,13Z,16Z)) (SMP0238603)

Organism: Homo sapiens
Category: Metabolite Pathway / Metabolic

## Summary
Cardiolipin (CL) is an important component of the inner mitochondrial membrane where it constitutes about 20% of the total lipid composition. It is essential for the optimal function of numerous enzymes that are involved in mitochondrial energy metabolism (Wikipedia). Cardiolipin biosynthesis occurs mainly in the mitochondria, but there also exists an alternative synthesis route for CDP-diacylglycerol that takes place in the endoplasmic reticulum. This second route may supplement this pathway. All membrane-localized enzymes are coloured dark green in the image. First, dihydroxyacetone phosphate (or glycerone phosphate) from glycolysis is used by the cytosolic enzyme glycerol-3-phosphate dehydrogenase [NAD(+)] to synthesize sn-glycerol 3-phosphate. Second, the mitochondrial outer membrane enzyme glycerol-3-phosphate acyltransferase esterifies an acyl-group to the sn-1 position of sn-glycerol 3-phosphate to form 1-acyl-sn-glycerol 3-phosphate (lysophosphatidic acid or LPA). Third, the enzyme 1-acyl-sn-glycerol-3-phosphate acyltransferase converts LPA into phosphatidic acid (PA or 1,2-diacyl-sn-glycerol 3-phosphate) by esterifying an acyl-group to the sn-2 position of the glycerol backbone. PA is then transferred to the inner mitochondrial membrane to continue cardiolipin synthesis. Fourth, magnesium-dependent phosphatidate cytidylyltransferase catalyzes the conversion of PA into CDP-diacylglycerol. Fifth, CDP-diacylglycerol--glycerol-3-phosphate 3-phosphatidyltransferase synthesizes phosphatidylglycerophosphate (PGP). Sixth, phosphatidylglycerophosphatase and protein-tyrosine phosphatase dephosphorylates PGP to form phosphatidylglycerol (PG). Last, cardiolipin synthase catalyzes the synthesis of cardiolipin by transferring a phosphatidyl group from a second CDP-diacylglycerol to PG. It requires a divalent metal cation cofactor.

## Reactions among these elements
1. Dihydroxyacetone phosphate + NADH => Glycerol 3-phosphate + NAD; catalyst: Glycerol-3-phosphate dehydrogenase [NAD(+)], cytoplasmic (GPD1)
2. Arachidonyl-CoA + Glycerol 3-phosphate => Coenzyme A + LysoPA(20:4(5Z,8Z,11Z,14Z)/0:0); catalyst: Glycerol-3-phosphate acyltransferase (GPAM)
3. LysoPA(20:4(5Z,8Z,11Z,14Z)/0:0) + Stearoyl-CoA => PA(20:4(5Z,8Z,11Z,14Z)/18:0) + Coenzyme A; catalyst: 1-Acyl-sn-glycerol-3-phosphate acyltransferase epsilon (AGPAT5)
4. Cytidine triphosphate + PA(20:4(5Z,8Z,11Z,14Z)/18:0) => Pyrophosphate + CDP-DG(20:4(5Z,8Z,11Z,14Z)/18:0); catalyst: Phosphatidate cytidylyltransferase 2 (CDS2)
5. CDP-DG(20:4(5Z,8Z,11Z,14Z)/18:0) + Glycerol 3-phosphate => PGP(20:4(5Z,8Z,11Z,14Z)/18:0) + Cytidine monophosphate; catalyst: CDP-diacylglycerol--glycerol-3-phosphate 3-phosphatidyltransferase, mitochondrial (PGS1)

## Proteins
Glycerol-3-phosphate dehydrogenase [NAD(+)], cytoplasmic (GPD1, P21695); 1-Acyl-sn-glycerol-3-phosphate acyltransferase epsilon (AGPAT5, Q9NUQ2); Phosphatidate cytidylyltransferase 2 (CDS2, O95674); CDP-diacylglycerol--glycerol-3-phosphate 3-phosphatidyltransferase, mitochondrial (PGS1, Q32NB8); Phosphatidylglycerophosphatase and protein-tyrosine phosphatase 1 (PTPMT1, Q8WUK0); Cardiolipin synthase (CRLS1, Q9UJA2); Glycerol-3-phosphate acyltransferase

## Genes in the diagram
GPAM

## Metabolites
Arachidonyl-CoA; CDP-DG(18:1(9Z)/22:5(4Z,7Z,10Z,13Z,16Z)); CDP-DG(20:4(5Z,8Z,11Z,14Z)/18:0); Coenzyme A; Cytidine monophosphate; Cytidine triphosphate; Dihydroxyacetone phosphate; Glycerol 3-phosphate; Hydrogen Ion; LysoPA(20:4(5Z,8Z,11Z,14Z)/0:0); NAD; NADH; PA(20:4(5Z,8Z,11Z,14Z)/18:0); PG(16:0/16:0); PGP(20:4(5Z,8Z,11Z,14Z)/18:0); Phosphate; Pyrophosphate; Stearoyl-CoA; Water

## References
PMID 16678169, PMID 21173190, PMID 22409430, PMID 16460752, PMID 24549054, PMID 7772607, PMID 14702039, PMID 17974005